Biotin metabolism in Campylobacter coli BIGS0003
Subsystem of AGORA2 Campylobacter coli BIGS0003, a genome-scale metabolic model of Campylobacter coli BIGS0003, version 2.01. It holds 17 reactions and 8 genes.

reaction | equation | compartment | EC | gene rule | PMID
8-amino-7-oxononanoate synthase | L-alanine + proton + Pimeloyl-CoA <-> 8-Amino-7-oxononanoate + Carbon dioxide + Coenzyme A | cytosol | 2.3.1.47 | - | -
adenosylmethionine-8-amino-7-oxononanoate transaminase | 8-Amino-7-oxononanoate + S-Adenosyl-L-methionine <-> S-Adenosyl-4-methylthio-2-oxobutanoate + 7,8-Diaminononanoate | cytosol | 2.6.1.62 | 1247729.4.607.peg | -
dethiobiotin synthase | ATP + Carbon dioxide + 7,8-Diaminononanoate -> ADP + Dethiobiotin + 3 proton + hydrogenphosphate | cytosol | 6.3.3.3 | 1247729.4.606.peg | -
Biotin synthase | S-Adenosyl-L-methionine + Dethiobiotin + Sulfur -> Biotin + 5-Deoxyadenosine + proton + L-methionine | cytosol | 2.8.1.6 | 1247729.4.1162.peg | -
Biotin sulfoxide reductase | d-biotin d-sulfoxide + proton + Nicotinamide adenine dinucleotide - reduced -> Biotin + Water + Nicotinamide adenine dinucleotide | cytosol | 1.-.-.- | WP_038855411.1 or IC04_RS0105710 | -
Biotin sulfoxide reductase | d-biotin d-sulfoxide + proton + Nicotinamide adenine dinucleotide phosphate - reduced -> Biotin + Water + Nicotinamide adenine dinucleotide phosphate | cytosol | 1.-.-.- | IC04_RS0105710 or WP_038855411.1 | -
biotin-carboxyl-carrier-protein:carbon-dioxide ligase (ADP-forming) | Holocarboxylase (biotin covalent bound to Lys residue of apoC) + ATP + Bicarbonate -> ADP + Carboxybiotin-carboxyl-carrier protein + proton + hydrogenphosphate | cytosol | - | IC04_RS0107665 and unknown genes and IC04_RS0107660 | -
Malonyl-CoA methyltransferase BioC | S-Adenosyl-L-methionine + Malonyl-CoA -> S-Adenosyl-L-homocysteine + Malonyl-CoA methyl ester | cytosol | 2.1.1.197 | - | -
Malonyl-CoA condensation catalyzed by FabH | proton + Malonyl-[acyl-carrier protein] + Malonyl-CoA methyl ester -> 3-ketoglutaryl-ACP methyl ester + Carbon dioxide + Coenzyme A | cytosol | - | - | -
3-ketoacyl-ACP-reductase (FabG) | 3-ketoglutaryl-ACP methyl ester + proton + Nicotinamide adenine dinucleotide phosphate - reduced -> 3-hydroxyglutaryl-ACP methyl ester + Nicotinamide adenine dinucleotide phosphate | cytosol | - | - | -
3-hydroxyacyl-ACP-dehydratase (FabZ) | 3-hydroxyglutaryl-ACP methyl ester -> Enoylglutaryl-ACP methyl ester + Water | cytosol | - | - | -
Enoyl-ACP-reductase (FabI) | Enoylglutaryl-ACP methyl ester + proton + Nicotinamide adenine dinucleotide phosphate - reduced -> Glutaryl-ACP methyl ester + Nicotinamide adenine dinucleotide phosphate | cytosol | - | - | -
Glutaryl-ACP condensation catalyzed by FabB or FabF | Glutaryl-ACP methyl ester + proton + Malonyl-[acyl-carrier protein] -> 3-ketopimeloyl-ACP methyl ester + acyl carrier protein + Carbon dioxide | cytosol | - | - | -
3-ketoacyl-ACP-reductase (FabG) | 3-ketopimeloyl-ACP methyl ester + proton + Nicotinamide adenine dinucleotide phosphate - reduced -> 3-hydroxypimeloyl-ACP methyl ester + Nicotinamide adenine dinucleotide phosphate | cytosol | - | - | -
3-hydroxyacyl-ACP-dehydratase (FabZ) | 3-hydroxypimeloyl-ACP methyl ester -> Enoylpimeloyl-ACP methyl ester + Water | cytosol | - | - | -
Enoyl-ACP-reductase (FabI) | Enoylpimeloyl-ACP methyl ester + proton + Nicotinamide adenine dinucleotide phosphate - reduced -> Nicotinamide adenine dinucleotide phosphate + Pimeloyl-ACP methyl ester | cytosol | - | - | -
Cleavage of ester from pimeloyl-ACP methyl ester (BioH) | Water + Pimeloyl-ACP methyl ester -> proton + methanol + Pimeloyl-ACP | cytosol | 3.1.1.85 | 1247729.4.609_7.peg | -